16bestgem Phaeodactylum tricornutum: sulfide oxidation IV (metazoa)
Organism: Phaeodactylum tricornutum
3 reactions and 8 genes.

1. Sulfite:oxygen oxidoreductase
   sulfite + dioxygen + H2O -> hydrogen peroxide + sulfate  (cytosol)
   Genes: (PHATRDRAFT_44482) or (PHATRDRAFT_54983)

2. RXN-19036
   glutathione + an electron-transfer quinone + hydrogen sulfide -> S-sulfanylglutathione + an electron-transfer quinol  (cytosol)
   Genes: PHATRDRAFT_49591

3. RXN-19040
   S-sulfanylglutathione + sulfite + H+ -> glutathione + thiosulfate  (cytosol)
   Genes: (PHATRDRAFT_34373) or (PHATRDRAFT_46031 and PHATRDRAFT_46040 and PHATRDRAFT_17215) or (PHATRDRAFT_20318) or (PHATRDRAFT_17215) or (PHATRDRAFT_46031 and PHATRDRAFT_46040)

Genes: PHATRDRAFT_49591, PHATRDRAFT_34373, PHATRDRAFT_46031, PHATRDRAFT_46040, PHATRDRAFT_17215, PHATRDRAFT_20318, PHATRDRAFT_44482, PHATRDRAFT_54983